# Fatty acid metabolism - Streptomyces xanthophaeus
KEGG pathway sxt01212
Organism: Streptomyces xanthophaeus (Prokaryotes > Bacteria > Actinomycetota > Streptomyces)
Projected from a reference pathway through KEGG orthologs, so not all of it need apply to this organism.
Class: Pathway map

[beta-Oxidation (module M00087, complete in this genome)]
Step 1: Palmitoyl-CoA => trans-Hexadec-2-enoyl-CoA. Palmitoyl-CoA + FAD <=> trans-Hexadec-2-enoyl-CoA + FADH2 (R01279, EC 1.3.8.7, 1.3.8.8). Catalysed by acyl-CoA dehydrogenase: acrC_1 (KPP03845_100347), carC (KPP03845_100348), KPP03845_100804, KPP03845_101386, bbsG_1 (KPP03845_101404), bbsG_2 (KPP03845_101921), KPP03845_105644; long-chain-acyl-CoA dehydrogenase: acrC_2 (KPP03845_102926), mmgC_5 (KPP03845_106104).
Step 2: trans-Hexadec-2-enoyl-CoA <=> (S)-3-Hydroxyhexadecanoyl-CoA. (S)-3-Hydroxyhexadecanoyl-CoA <=> trans-Hexadec-2-enoyl-CoA + H2O (R04738, EC 4.2.1.17). Catalysed by enoyl-CoA hydratase: KPP03845_105186, echA8 (KPP03845_106584); 3-hydroxyacyl-CoA dehydrogenase / enoyl-CoA hydratase / 3-hydroxybutyryl-CoA epimerase: fadJ_2 (KPP03845_106106).
Step 3: (S)-3-Hydroxyhexadecanoyl-CoA <=> 3-Oxopalmitoyl-CoA. (S)-3-Hydroxyhexadecanoyl-CoA + NAD+ <=> 3-Oxopalmitoyl-CoA + NADH + H+ (R04737, EC 1.1.1.35). Catalysed by 3-hydroxyacyl-CoA dehydrogenase / enoyl-CoA hydratase / 3-hydroxybutyryl-CoA epimerase: fadJ_2.
Step 4: 3-Oxopalmitoyl-CoA <=> Tetradecanoyl-CoA + Acetyl-CoA. Tetradecanoyl-CoA + Acetyl-CoA <=> CoA + 3-Oxopalmitoyl-CoA (R03991, EC 2.3.1.16). Catalysed by acetyl-CoA acyltransferase: fadA5_1 (KPP03845_102241), fadA5_2 (KPP03845_102562), pcaF (KPP03845_102530), paaJ_1 (KPP03845_105685).
Step 5: Tetradecanoyl-CoA => trans-Tetradec-2-enoyl-CoA. Tetradecanoyl-CoA + FAD <=> trans-Tetradec-2-enoyl-CoA + FADH2 (R03990, EC 1.3.8.7, 1.3.8.8). Catalysed by acyl-CoA dehydrogenase: acrC_1, carC, KPP03845_100804, KPP03845_101386, bbsG_1, bbsG_2, KPP03845_105644; long-chain-acyl-CoA dehydrogenase: acrC_2, mmgC_5.
Step 6: trans-Tetradec-2-enoyl-CoA <=> (S)-3-Hydroxytetradecanoyl-CoA. (S)-3-Hydroxytetradecanoyl-CoA <=> trans-Tetradec-2-enoyl-CoA + H2O (R04740, EC 4.2.1.17). Catalysed by enoyl-CoA hydratase: KPP03845_105186, echA8; 3-hydroxyacyl-CoA dehydrogenase / enoyl-CoA hydratase / 3-hydroxybutyryl-CoA epimerase: fadJ_2.
Step 7: (S)-3-Hydroxytetradecanoyl-CoA <=> 3-Oxotetradecanoyl-CoA. (S)-3-Hydroxytetradecanoyl-CoA + NAD+ <=> 3-Oxotetradecanoyl-CoA + NADH (R04739, EC 1.1.1.35). Catalysed by 3-hydroxyacyl-CoA dehydrogenase / enoyl-CoA hydratase / 3-hydroxybutyryl-CoA epimerase: fadJ_2.
Step 8: 3-Oxotetradecanoyl-CoA <=> Lauroyl-CoA + Acetyl-CoA. Lauroyl-CoA + Acetyl-CoA <=> CoA + 3-Oxotetradecanoyl-CoA (R03858, EC 2.3.1.16). Catalysed by acetyl-CoA acyltransferase: fadA5_1, fadA5_2, pcaF, paaJ_1.
Step 9: Lauroyl-CoA => 2-trans-Dodecenoyl-CoA. Lauroyl-CoA + FAD <=> 2-trans-Dodecenoyl-CoA + FADH2 (R03857, EC 1.3.8.7, 1.3.8.8). Catalysed by acyl-CoA dehydrogenase: acrC_1, carC, KPP03845_100804, KPP03845_101386, bbsG_1, bbsG_2, KPP03845_105644; long-chain-acyl-CoA dehydrogenase: acrC_2, mmgC_5.
Step 10: 2-trans-Dodecenoyl-CoA <=> (S)-3-Hydroxydodecanoyl-CoA. (S)-3-Hydroxydodecanoyl-CoA <=> 2-trans-Dodecenoyl-CoA + H2O (R04170, EC 4.2.1.17). Catalysed by enoyl-CoA hydratase: KPP03845_105186, echA8; 3-hydroxyacyl-CoA dehydrogenase / enoyl-CoA hydratase / 3-hydroxybutyryl-CoA epimerase: fadJ_2.
Step 11: (S)-3-Hydroxydodecanoyl-CoA <=> 3-Oxododecanoyl-CoA. (S)-3-Hydroxydodecanoyl-CoA + NAD+ <=> 3-Oxododecanoyl-CoA + NADH + H+ (R04741, EC 1.1.1.35). Catalysed by 3-hydroxyacyl-CoA dehydrogenase / enoyl-CoA hydratase / 3-hydroxybutyryl-CoA epimerase: fadJ_2.
Step 12: 3-Oxododecanoyl-CoA <=> Decanoyl-CoA + Acetyl-CoA. Decanoyl-CoA + Acetyl-CoA <=> CoA + 3-Oxododecanoyl-CoA (R04742, EC 2.3.1.16). Catalysed by acetyl-CoA acyltransferase: fadA5_1, fadA5_2, pcaF, paaJ_1.
Step 13: Decanoyl-CoA => trans-Dec-2-enoyl-CoA. Decanoyl-CoA + FAD <=> trans-Dec-2-enoyl-CoA + FADH2 (R04754, EC 1.3.8.7, 1.3.8.8). Catalysed by acyl-CoA dehydrogenase: acrC_1, carC, KPP03845_100804, KPP03845_101386, bbsG_1, bbsG_2, KPP03845_105644; long-chain-acyl-CoA dehydrogenase: acrC_2, mmgC_5.
Step 14: trans-Dec-2-enoyl-CoA <=> (S)-Hydroxydecanoyl-CoA. (S)-Hydroxydecanoyl-CoA <=> trans-Dec-2-enoyl-CoA + H2O (R04744, EC 4.2.1.17). Catalysed by enoyl-CoA hydratase: KPP03845_105186, echA8; 3-hydroxyacyl-CoA dehydrogenase / enoyl-CoA hydratase / 3-hydroxybutyryl-CoA epimerase: fadJ_2.
Step 15: (S)-Hydroxydecanoyl-CoA <=> 3-Oxodecanoyl-CoA. Reaction R04743. No gene is listed for this step.
Step 16: 3-Oxodecanoyl-CoA <=> Octanoyl-CoA + Acetyl-CoA. Octanoyl-CoA + Acetyl-CoA <=> CoA + 3-Oxodecanoyl-CoA (R03778, EC 2.3.1.16). Catalysed by acetyl-CoA acyltransferase: fadA5_1, fadA5_2, pcaF, paaJ_1.
Step 17: Octanoyl-CoA => trans-Oct-2-enoyl-CoA. Octanoyl-CoA + FAD <=> trans-Oct-2-enoyl-CoA + FADH2 (R03777, EC 1.3.8.7, 1.3.8.8). Catalysed by acyl-CoA dehydrogenase: acrC_1, carC, KPP03845_100804, KPP03845_101386, bbsG_1, bbsG_2, KPP03845_105644; long-chain-acyl-CoA dehydrogenase: acrC_2, mmgC_5.
Step 18: trans-Oct-2-enoyl-CoA <=> (S)-3-Hydroxyoctanoyl-CoA. (S)-3-Hydroxyoctanoyl-CoA <=> trans-Oct-2-enoyl-CoA + H2O (R04746, EC 4.2.1.17). Catalysed by enoyl-CoA hydratase: KPP03845_105186, echA8; 3-hydroxyacyl-CoA dehydrogenase / enoyl-CoA hydratase / 3-hydroxybutyryl-CoA epimerase: fadJ_2.
Step 19: (S)-3-Hydroxyoctanoyl-CoA <=> 3-Oxooctanoyl-CoA. (S)-3-Hydroxyoctanoyl-CoA + NAD+ <=> 3-Oxooctanoyl-CoA + NADH + H+ (R04745, EC 1.1.1.35). Catalysed by 3-hydroxyacyl-CoA dehydrogenase / enoyl-CoA hydratase / 3-hydroxybutyryl-CoA epimerase: fadJ_2.
Step 20: 3-Oxooctanoyl-CoA <=> Hexanoyl-CoA + Acetyl-CoA. Hexanoyl-CoA + Acetyl-CoA <=> CoA + 3-Oxooctanoyl-CoA (R04747, EC 2.3.1.16). Catalysed by acetyl-CoA acyltransferase: fadA5_1, fadA5_2, pcaF, paaJ_1.
Step 21: Hexanoyl-CoA => trans-Hex-2-enoyl-CoA. Hexanoyl-CoA + FAD <=> trans-Hex-2-enoyl-CoA + FADH2 (R04751, EC 1.3.8.7, 1.3.8.8). Catalysed by acyl-CoA dehydrogenase: acrC_1, carC, KPP03845_100804, KPP03845_101386, bbsG_1, bbsG_2, KPP03845_105644; long-chain-acyl-CoA dehydrogenase: acrC_2, mmgC_5.
Step 22: trans-Hex-2-enoyl-CoA <=> (S)-Hydroxyhexanoyl-CoA. (S)-Hydroxyhexanoyl-CoA <=> trans-Hex-2-enoyl-CoA + H2O (R04749, EC 4.2.1.17). Catalysed by enoyl-CoA hydratase: KPP03845_105186, echA8; 3-hydroxyacyl-CoA dehydrogenase / enoyl-CoA hydratase / 3-hydroxybutyryl-CoA epimerase: fadJ_2.
Step 23: (S)-Hydroxyhexanoyl-CoA <=> 3-Oxohexanoyl-CoA. (S)-Hydroxyhexanoyl-CoA + NAD+ <=> 3-Oxohexanoyl-CoA + NADH + H+ (R04748, EC 1.1.1.35). Catalysed by 3-hydroxyacyl-CoA dehydrogenase / enoyl-CoA hydratase / 3-hydroxybutyryl-CoA epimerase: fadJ_2.
Step 24: 3-Oxohexanoyl-CoA <=> Butanoyl-CoA + Acetyl-CoA. Acetyl-CoA + Butanoyl-CoA <=> CoA + 3-Oxohexanoyl-CoA (R01177, EC 2.3.1.16, 2.3.1.9). Catalysed by acetyl-CoA C-acetyltransferase: KPP03845_101058, fadA5_1, fadA5_2, fadA_1 (KPP03845_103183), KPP03845_105132, fadA_2 (KPP03845_106105); acetyl-CoA acyltransferase: fadA5_1, fadA5_2, pcaF, paaJ_1.
Step 25: Butanoyl-CoA <=> Crotonoyl-CoA. Butanoyl-CoA + FAD <=> FADH2 + Crotonoyl-CoA (R01175, EC 1.3.8.7). Catalysed by acyl-CoA dehydrogenase: acrC_1, carC, KPP03845_100804, KPP03845_101386, bbsG_1, bbsG_2, KPP03845_105644.
Step 26: Crotonoyl-CoA <=> (S)-3-Hydroxybutanoyl-CoA. (S)-3-Hydroxybutanoyl-CoA <=> Crotonoyl-CoA + H2O (R03026, EC 4.2.1.17). Catalysed by enoyl-CoA hydratase: KPP03845_105186, echA8; 3-hydroxyacyl-CoA dehydrogenase / enoyl-CoA hydratase / 3-hydroxybutyryl-CoA epimerase: fadJ_2.
Step 27: (S)-3-Hydroxybutanoyl-CoA <=> Acetoacetyl-CoA. (S)-3-Hydroxybutanoyl-CoA + NAD+ <=> Acetoacetyl-CoA + NADH + H+ (R01975, EC 1.1.1.35). Catalysed by 3-hydroxyacyl-CoA dehydrogenase / enoyl-CoA hydratase / 3-hydroxybutyryl-CoA epimerase: fadJ_2.
Step 28: Acetoacetyl-CoA <=> Acetyl-CoA. 2 Acetyl-CoA <=> CoA + Acetoacetyl-CoA (R00238, EC 2.3.1.16, 2.3.1.9). Catalysed by acetyl-CoA C-acetyltransferase: KPP03845_101058, fadA5_1, fadA5_2, fadA_1, KPP03845_105132, fadA_2; acetyl-CoA acyltransferase: fadA5_1, fadA5_2, pcaF, paaJ_1.

[Fatty acid biosynthesis, initiation (module M00082, partly present)]
Step 1: Acetyl-CoA => Malonyl-CoA. ATP + Acetyl-CoA + HCO3- <=> ADP + Orthophosphate + Malonyl-CoA (R00742, EC 6.4.1.2). Catalysed by acetyl-CoA/propionyl-CoA/long-chain acyl-CoA carboxylase, biotin carboxylase, biotin carboxyl carrier protein: accC (KPP03845_104692).
Step 2: Malonyl-CoA => Malonyl-[acyl-carrier protein]. Malonyl-CoA + Acyl-carrier protein <=> CoA + Malonyl-[acyl-carrier protein] (R01626, EC 2.3.1.39). Catalysed by [acyl-carrier-protein] S-malonyltransferase: fabD (KPP03845_102605).
Step 3: From the substrate of step 1: Acetyl-CoA => Acetyl-[acyl-carrier protein]. Reaction R01624. No gene is listed for this step.
Step 4: Acetyl-[acyl-carrier protein] + Malonyl-[acyl-carrier protein] => Acetoacetyl-[acp]. Acetyl-[acyl-carrier protein] + Malonyl-[acyl-carrier protein] <=> Acetoacetyl-[acp] + CO2 + Acyl-carrier protein (R04355, EC 2.3.1.179). Catalysed by 3-oxoacyl-[acyl-carrier-protein] synthase II: fabF_2 (KPP03845_102608).
* Alternative to steps 3-4: Acetyl-CoA + Malonyl-[acyl-carrier protein] => Acetoacetyl-[acp]. Acetyl-CoA + Malonyl-[acyl-carrier protein] <=> Acetoacetyl-[acp] + CoA + CO2 (R10707, EC 2.3.1.180). Catalysed by 3-oxoacyl-[acyl-carrier-protein] synthase III: fabH_1 (KPP03845_102606), fabH_2 (KPP03845_106054), fabH_3 (KPP03845_107355), fabH_4 (KPP03845_107358).

[Further reactions]
* Acetoacetyl-[acp] => (3R)-3-Hydroxybutanoyl-[acyl-carrier protein]. (3R)-3-Hydroxybutanoyl-[acyl-carrier protein] + NADP+ <=> Acetoacetyl-[acp] + NADPH + H+ (R04533, EC 1.1.1.100). Catalysed by 3-oxoacyl-[acyl-carrier protein] reductase: fabG_1 (KPP03845_100484), bdcA (KPP03845_100883), novJ (KPP03845_101520), fabG1 (KPP03845_102057), gdhIV (KPP03845_102081), fabG2_1 (KPP03845_102243), fabG_6 (KPP03845_105452).
* But-2-enoyl-[acyl-carrier protein] => Butyryl-[acp]. Butyryl-[acp] + NAD+ <=> But-2-enoyl-[acyl-carrier protein] + NADH + H+ (R04429, EC 1.3.1.9). Catalysed by enoyl-[acyl-carrier protein] reductase / trans-2-enoyl-CoA reductase (NAD+): fabV (KPP03845_100575).
* Butyryl-[acp] + Malonyl-[acyl-carrier protein] => 3-Oxohexanoyl-[acp]. Butyryl-[acp] + Malonyl-[acyl-carrier protein] <=> 3-Oxohexanoyl-[acp] + CO2 + Acyl-carrier protein (R04952, EC 2.3.1.179). Catalysed by 3-oxoacyl-[acyl-carrier-protein] synthase II: fabF_2.
* 3-Oxohexanoyl-[acp] => (3R)-3-Hydroxyhexanoyl-[acyl-carrier protein]. (3R)-3-Hydroxyhexanoyl-[acyl-carrier protein] + NADP+ <=> 3-Oxohexanoyl-[acp] + NADPH + H+ (R04953, EC 1.1.1.100). Catalysed by 3-oxoacyl-[acyl-carrier protein] reductase: fabG_1, bdcA, novJ, fabG1, gdhIV, fabG2_1, fabG_6.
* trans-Hex-2-enoyl-[acp] => Hexanoyl-[acp]. Hexanoyl-[acp] + NAD+ <=> trans-Hex-2-enoyl-[acp] + NADH + H+ (R04955, EC 1.3.1.9). Catalysed by enoyl-[acyl-carrier protein] reductase / trans-2-enoyl-CoA reductase (NAD+): fabV.
* Hexanoyl-[acp] + Malonyl-[acyl-carrier protein] => 3-Oxooctanoyl-[acp]. Hexanoyl-[acp] + Malonyl-[acyl-carrier protein] <=> 3-Oxooctanoyl-[acp] + CO2 + Acyl-carrier protein (R04957, EC 2.3.1.179). Catalysed by 3-oxoacyl-[acyl-carrier-protein] synthase II: fabF_2.
* 3-Oxooctanoyl-[acp] => (3R)-3-Hydroxyoctanoyl-[acyl-carrier protein]. (3R)-3-Hydroxyoctanoyl-[acyl-carrier protein] + NADP+ <=> 3-Oxooctanoyl-[acp] + NADPH + H+ (R04536, EC 1.1.1.100). Catalysed by 3-oxoacyl-[acyl-carrier protein] reductase: fabG_1, bdcA, novJ, fabG1, gdhIV, fabG2_1, fabG_6.
* trans-Oct-2-enoyl-[acp] => Octanoyl-[acp]. Octanoyl-[acp] + NAD+ <=> trans-Oct-2-enoyl-[acp] + NADH + H+ (R04958, EC 1.3.1.9). Catalysed by enoyl-[acyl-carrier protein] reductase / trans-2-enoyl-CoA reductase (NAD+): fabV.
* Octanoyl-[acp] + Malonyl-[acyl-carrier protein] => 3-Oxodecanoyl-[acp]. Octanoyl-[acp] + Malonyl-[acyl-carrier protein] <=> 3-Oxodecanoyl-[acp] + CO2 + Acyl-carrier protein (R04960, EC 2.3.1.179). Catalysed by 3-oxoacyl-[acyl-carrier-protein] synthase II: fabF_2.
* 3-Oxodecanoyl-[acp] => (3R)-3-Hydroxydecanoyl-[acyl-carrier protein]. (3R)-3-Hydroxydecanoyl-[acyl-carrier protein] + NADP+ <=> 3-Oxodecanoyl-[acp] + NADPH (R04534, EC 1.1.1.100). Catalysed by 3-oxoacyl-[acyl-carrier protein] reductase: fabG_1, bdcA, novJ, fabG1, gdhIV, fabG2_1, fabG_6.
* trans-Dec-2-enoyl-[acp] => Decanoyl-[acp]. Decanoyl-[acp] + NAD+ <=> trans-Dec-2-enoyl-[acp] + NADH + H+ (R04961, EC 1.3.1.9). Catalysed by enoyl-[acyl-carrier protein] reductase / trans-2-enoyl-CoA reductase (NAD+): fabV.
* Decanoyl-[acp] + Malonyl-[acyl-carrier protein] => 3-Oxododecanoyl-[acp]. Decanoyl-[acp] + Malonyl-[acyl-carrier protein] <=> 3-Oxododecanoyl-[acp] + CO2 + Acyl-carrier protein (R04963, EC 2.3.1.179). Catalysed by 3-oxoacyl-[acyl-carrier-protein] synthase II: fabF_2.
* 3-Oxododecanoyl-[acp] => (3R)-3-Hydroxydodecanoyl-[acyl-carrier protein]. (3R)-3-Hydroxydodecanoyl-[acyl-carrier protein] + NADP+ <=> 3-Oxododecanoyl-[acp] + NADPH + H+ (R04964, EC 1.1.1.100). Catalysed by 3-oxoacyl-[acyl-carrier protein] reductase: fabG_1, bdcA, novJ, fabG1, gdhIV, fabG2_1, fabG_6.
* trans-Dodec-2-enoyl-[acp] => Dodecanoyl-[acyl-carrier protein]. Dodecanoyl-[acyl-carrier protein] + NAD+ <=> trans-Dodec-2-enoyl-[acp] + NADH + H+ (R04724, EC 1.3.1.9). Catalysed by enoyl-[acyl-carrier protein] reductase / trans-2-enoyl-CoA reductase (NAD+): fabV.
* Dodecanoyl-[acyl-carrier protein] + Malonyl-[acyl-carrier protein] => 3-Oxotetradecanoyl-[acp]. Dodecanoyl-[acyl-carrier protein] + Malonyl-[acyl-carrier protein] <=> 3-Oxotetradecanoyl-[acp] + CO2 + Acyl-carrier protein (R04726, EC 2.3.1.179). Catalysed by 3-oxoacyl-[acyl-carrier-protein] synthase II: fabF_2.
* 3-Oxotetradecanoyl-[acp] => (3R)-3-Hydroxytetradecanoyl-[acyl-carrier protein]. (3R)-3-Hydroxytetradecanoyl-[acyl-carrier protein] + NADP+ <=> 3-Oxotetradecanoyl-[acp] + NADPH + H+ (R04566, EC 1.1.1.100). Catalysed by 3-oxoacyl-[acyl-carrier protein] reductase: fabG_1, bdcA, novJ, fabG1, gdhIV, fabG2_1, fabG_6.
* trans-Tetradec-2-enoyl-[acp] => Tetradecanoyl-[acp]. Tetradecanoyl-[acp] + NAD+ <=> trans-Tetradec-2-enoyl-[acp] + NADH + H+ (R04966, EC 1.3.1.9). Catalysed by enoyl-[acyl-carrier protein] reductase / trans-2-enoyl-CoA reductase (NAD+): fabV.
* Tetradecanoyl-[acp] + Malonyl-[acyl-carrier protein] => 3-Oxohexadecanoyl-[acp]. Tetradecanoyl-[acp] + Malonyl-[acyl-carrier protein] <=> 3-Oxohexadecanoyl-[acp] + CO2 + Acyl-carrier protein (R04968, EC 2.3.1.179). Catalysed by 3-oxoacyl-[acyl-carrier-protein] synthase II: fabF_2.
* 3-Oxohexadecanoyl-[acp] => (3R)-3-Hydroxypalmitoyl-[acyl-carrier protein]. (3R)-3-Hydroxypalmitoyl-[acyl-carrier protein] + NADP+ <=> 3-Oxohexadecanoyl-[acp] + NADPH + H+ (R04543, EC 1.1.1.100). Catalysed by 3-oxoacyl-[acyl-carrier protein] reductase: fabG_1, bdcA, novJ, fabG1, gdhIV, fabG2_1, fabG_6.
* trans-Hexadec-2-enoyl-[acp] => Hexadecanoyl-[acp]. Hexadecanoyl-[acp] + NAD+ <=> trans-Hexadec-2-enoyl-[acp] + NADH + H+ (R04969, EC 1.3.1.9). Catalysed by enoyl-[acyl-carrier protein] reductase / trans-2-enoyl-CoA reductase (NAD+): fabV.
* Hexadecanoic acid => Palmitoyl-CoA. ATP + Hexadecanoic acid + CoA <=> AMP + Palmitoyl-CoA + Diphosphate (R01280, EC 6.2.1.3). Catalysed by long-chain-fatty-acid---CoA ligase: KPP03845_101069, lcfB_2 (KPP03845_101924), KPP03845_102379, KPP03845_102705, KPP03845_104373, KPP03845_104378, KPP03845_106049.
* Hexadecanoyl-[acp] => 3-Oxostearoyl-[acp]. Hexadecanoyl-[acp] + Malonyl-[acyl-carrier protein] <=> 3-Oxostearoyl-[acp] + Acyl-carrier protein + CO2 (R07762, EC 2.3.1.179). Catalysed by 3-oxoacyl-[acyl-carrier-protein] synthase II: fabF_2.
* 3-Oxostearoyl-[acp] => (3R)-3-Hydroxyoctadecanoyl-[acyl-carrier protein]. 3-Oxostearoyl-[acp] + NADPH + H+ <=> (3R)-3-Hydroxyoctadecanoyl-[acyl-carrier protein] + NADP+ (R07763, EC 1.1.1.100). Catalysed by 3-oxoacyl-[acyl-carrier protein] reductase: fabG_1, bdcA, novJ, fabG1, gdhIV, fabG2_1, fabG_6.
* Links Octadecanoyl-[acyl-carrier protein] and Oleoyl-[acyl-carrier protein]. Octadecanoyl-[acyl-carrier protein] + 2 Reduced ferredoxin + Oxygen + 2 H+ <=> Oleoyl-[acyl-carrier protein] + 2 Oxidized ferredoxin + 2 H2O (R03370, EC 1.14.19.2). Catalysed by acyl-[acyl-carrier protein] desaturase: desA1 (KPP03845_106094).
* Links Stearoyl-CoA and Oleoyl-CoA. Stearoyl-CoA + 2 Ferrocytochrome b5 + Oxygen + 2 H+ <=> Oleoyl-CoA + 2 Ferricytochrome b5 + 2 H2O (R02222, EC 1.14.19.1). Catalysed by stearoyl-CoA desaturase (Delta-9 desaturase): KPP03845_103230.
* Links Stearoyl-CoA and Oleoyl-CoA. Stearoyl-CoA + NADPH + H+ + Oxygen <=> Oleoyl-CoA + NADP+ + 2 H2O (R12048, EC 1.14.19.-). Catalysed by NADPH-dependent stearoyl-CoA 9-desaturase: desA3_1 (KPP03845_100232); stearoyl-CoA 9-desaturase NADPH oxidoreductase: KPP03845_100231.

[Modules complete in this genome]
* beta-Oxidation, acyl-CoA synthesis (M00086)
* beta-Oxidation (M00087)
